One subsystem of AGORA2 Escherichia coli DEC3B, a genome-scale metabolic model of Escherichia coli DEC3B, version 2.01: 23 reactions and 22 genes.

1. Carbamoyl-Phosphate Synthase (Glutamine-Hydrolysing), EC 6.3.5.5
   2 ATP + L-glutamine + Water + Bicarbonate -> 2 ADP + Carbamoyl phosphate + L-glutamate + 2 proton + hydrogenphosphate  (cytosol)
   Genes: 868144.3.5507_4.peg or 868144.3.5508_1.peg
   Rhea 18636; KEGG R00575; MetaNetX MNXR96485

2. aspartate carbamoyltransferase, EC 2.1.3.2
   L-aspartate + Carbamoyl phosphate -> N-Carbamoyl-L-aspartate + proton + hydrogenphosphate  (cytosol)
   Genes: 868144.3.5325_5.peg
   Rhea 20016; KEGG R01397; MetaNetX MNXR96080

3. Dihydroorotase, EC 3.5.2.3
   (S)-dihydroorotate + Water <-> N-Carbamoyl-L-aspartate + proton  (cytosol)
   Genes: 868144.3.1399_6.peg
   Rhea 24299; KEGG R01993; MetaNetX MNXR97428

4. CTP Synthase (Glutamine), EC 6.3.4.2
   ATP + L-glutamine + Water + UTP -> ADP + CTP + L-glutamate + 2 proton + hydrogenphosphate  (cytosol)
   Genes: 868144.3.3724_19.peg
   Rhea 26429; KEGG R00573; MetaNetX MNXR96945

5. dihydoorotic acid dehydrogenase (quinone8), EC 1.3.5.2
   (S)-dihydroorotate + Ubiquinone-8 -> Orotate + Ubiquinol-8  (cytosol)
   Genes: 868144.3.905_12.peg
   MetaNetX MNXR68704

6. Orotidine-5-phosphate pyrophosphate phosphoribosyltransferase, EC 2.4.2.10
   Orotate + 5-Phospho-alpha-D-ribose 1-diphosphate -> Orotidine 5-phosphate + Diphosphate  (cytosol)
   Genes: 868144.3.4660_13.peg
   MetaNetX MNXR69599

7. Orotidine-5-Phosphate Decarboxylase, EC 4.1.1.23
   proton + Orotidine 5-phosphate -> Carbon dioxide + UMP  (cytosol)
   Genes: 868144.3.2217_14.peg
   Rhea 11599; KEGG R00965; MetaNetX MNXR102190

8. dihydroorotic acid (menaquinone-8), EC 1.3.5.2
   (S)-dihydroorotate + Menaquinone 8 -> Menaquinol 8 + Orotate  (cytosol)
   Genes: 868144.3.905_12.peg
   MetaNetX MNXR26702

9. Uridine Kinase (ATP:Uridine), EC 2.7.1.213, 2.7.1.48
   ATP + Uridine -> ADP + proton + UMP  (cytosol)
   Genes: BE79_RS12260 or WP_001295424.1 or (BE79_RS08575 or WP_000808389.1)
   KEGG R00964; MetaNetX MNXR105162

10. cytidine kinase (dCTP:Cytidine), EC 2.7.1.48
   Cytidine + dCTP -> CMP + dCDP + proton  (cytosol)
   Genes: BE79_RS12260 or (BE79_RS08575 or WP_000808389.1)
   MetaNetX MNXR73903

11. cytidine kinase (dUTP:Cytidine), EC 2.7.1.48
   Cytidine + dUTP -> CMP + dUDP + proton  (cytosol)
   Genes: BE79_RS12260 or (WP_000808389.1 or BE79_RS08575)
   MetaNetX MNXR73904

12. cytidine kinase (dATP:Cytidine), EC 2.7.1.48
   Cytidine + dATP -> CMP + dADP + proton  (cytosol)
   Genes: BE79_RS12260 or (BE79_RS08575 or WP_000808389.1)
   MetaNetX MNXR59265

13. cytidine kinase (dGTP:Cytidine), EC 2.7.1.48
   Cytidine + dGTP -> CMP + dGDP + proton  (cytosol)
   Genes: BE79_RS12260 or (WP_000808389.1 or BE79_RS08575)
   MetaNetX MNXR73843

14. cytidine kinase (dTTP:Cytidine), EC 2.7.1.48
   Cytidine + dTTP -> CMP + dTDP + proton  (cytosol)
   Genes: BE79_RS12260 or (BE79_RS08575 or WP_000808389.1)
   MetaNetX MNXR73844

15. uridine kinase (GTP:Uridine), EC 2.7.1.48
   GTP + Uridine -> GDP + proton + UMP  (cytosol)
   Genes: BE79_RS12260 or WP_001295424.1 or (WP_000808389.1 or BE79_RS08575)
   KEGG R00968; MetaNetX MNXR105163

16. uridine kinase (ITP:Uridine), EC 2.7.1.48
   ITP(3-) + Uridine -> proton + IDP(3-) + UMP  (cytosol)
   Genes: BE79_RS12260 or WP_001295424.1 or (BE79_RS08575 or WP_000808389.1)
   KEGG R00970; MetaNetX MNXR105164

17. uridine kinase (UTP:Uridine), EC 2.7.1.48
   Uridine + UTP -> proton + UDP + UMP  (cytosol)
   Genes: BE79_RS12260 or (BE79_RS08575 or WP_000808389.1)
   MetaNetX MNXR73712

18. uridine kinase (dCTP:Uridine), EC 2.7.1.48
   dCTP + Uridine -> dCDP + proton + UMP  (cytosol)
   Genes: BE79_RS12260 or (WP_000808389.1 or BE79_RS08575)
   MetaNetX MNXR73895

19. uridine kinase (dUTP:Uridine), EC 2.7.1.48
   dUTP + Uridine -> dUDP + proton + UMP  (cytosol)
   Genes: BE79_RS12260 or (BE79_RS08575 or WP_000808389.1)
   MetaNetX MNXR73896

20. uridine kinase (dATP:Uridine), EC 2.7.1.48
   dATP + Uridine -> dADP + proton + UMP  (cytosol)
   Genes: BE79_RS12260 or (BE79_RS08575 or WP_000808389.1)
   MetaNetX MNXR59266

21. uridine kinase (dGTP:Uridine), EC 2.7.1.48
   dGTP + Uridine -> dGDP + proton + UMP  (cytosol)
   Genes: BE79_RS12260 or (WP_000808389.1 or BE79_RS08575)
   MetaNetX MNXR73814

22. uridine kinase (dTTP:Uridine), EC 2.7.1.48
   dTTP + Uridine -> dTDP + proton + UMP  (cytosol)
   Genes: BE79_RS12260 or (BE79_RS08575 or WP_000808389.1)
   MetaNetX MNXR73845

23. yUMP synthetase, EC 4.2.1.70
   alpha-D-Ribose 5-phosphate + uracil <-> Water + Pseudouridine 5-phosphate  (cytosol)
   Genes: (BE79_RS06745 and BE79_RS10830) or (BE79_RS11470 and BE79_RS00410 and (BE79_RS24555 or WP_000079092.1) and (BE79_RS18530 or WP_000846342.1) and BE79_RS17970 and BE79_RS15215)
   MetaNetX MNXR70083

Subsystem: Pyrimidine synthesis